Organism: Escherichia coli O127:H6 str. E2348/69
Category: Metabolite Pathway / Metabolic
Propagated by homology from SMP0002054

Description
Spermidine is formed from decarboxy-SAM and putrescine by catalyzing spermidine synthase (also knowns as polyamine aminopropyltransferase). The source of putrescine is transported from outside of cell by putrescine/spermidine ABC transporter. Decarboxy-SAM comes from S-Adenosylmethionine with catalyzation of adenosylmethionine decarboxylase and cofactors: pyruvic acid and magnesium. The other product of the aminopropyltransferase reaction is S-methyl-5'-thioadenosine (MTA), which can be recycled back to L-methionine in many organisms, but not in E. coli. Inhibition of E. coli adenosylmethionine decarboxylase by spermidine appears to be the most significant regulator of polyamine biosynthesis, probably limiting it when the intracellular spermidine concentration becomes excessive. In E. coli most intracellular spermidine is bound to nucleic acids and phospholipids. (EcoCyc)

References
PMID 3316212, PMID 8202364, PMID 9278503, PMID 2666401, PMID 3526348

Pathway: Spermidine Biosynthesis I (SMP0469781)